A KEGG organism pathway
Organism: Staphylococcus aureus subsp. aureus ED98 (Prokaryotes > Bacteria > Bacilli > Staphylococcus)
Derived from the reference map by orthology, which does not show that the pathway is active here.

## Reaction sequence 1
(1) Pyruvate + Thiamin diphosphate => 2-(alpha-Hydroxyethyl)thiamine diphosphate. Pyruvate + Thiamin diphosphate <=> 2-(alpha-Hydroxyethyl)thiamine diphosphate + CO2 (R00014, EC 1.2.4.1). Catalysed by pyruvate dehydrogenase E1 component subunit alpha: pdhA (SAAV_1058); pyruvate dehydrogenase E1 component subunit beta: pdhB (SAAV_1059).
(2) 2-(alpha-Hydroxyethyl)thiamine diphosphate + Enzyme N6-(lipoyl)lysine <=> [Dihydrolipoyllysine-residue acetyltransferase] S-acetyldihydrolipoyllysine + Thiamin diphosphate (R03270, EC 1.2.4.1). Catalysed by pyruvate dehydrogenase E1 component subunit alpha: pdhA; pyruvate dehydrogenase E1 component subunit beta: pdhB.
(3) [Dihydrolipoyllysine-residue acetyltransferase] S-acetyldihydrolipoyllysine => Acetyl-CoA + Enzyme N6-(dihydrolipoyl)lysine. Acetyl-CoA + Enzyme N6-(dihydrolipoyl)lysine <=> CoA + [Dihydrolipoyllysine-residue acetyltransferase] S-acetyldihydrolipoyllysine (R02569, EC 2.3.1.12). Catalysed by pyruvate dehydrogenase E2 component (dihydrolipoyllysine-residue acetyltransferase): SAAV_1060.
- Alternative to steps 1-3: Pyruvate => Acetyl-CoA. Pyruvate + CoA + NAD+ <=> Acetyl-CoA + CO2 + NADH + H+ (R00209, EC 1.2.1.104). Catalysed by pyruvate dehydrogenase E1 component subunit alpha: pdhA; pyruvate dehydrogenase E1 component subunit beta: pdhB; dihydrolipoyl dehydrogenase: pdhD (SAAV_1061), lpdA (SAAV_1511); pyruvate dehydrogenase E2 component (dihydrolipoyllysine-residue acetyltransferase): SAAV_1060.
(4) Enzyme N6-(dihydrolipoyl)lysine <=> Enzyme N6-(lipoyl)lysine. Enzyme N6-(dihydrolipoyl)lysine + NAD+ <=> Enzyme N6-(lipoyl)lysine + NADH + H+ (R07618, EC 1.8.1.4). Catalysed by dihydrolipoyl dehydrogenase: pdhD, lpdA.

## Reaction sequence 2
(1) Glycine + Lipoylprotein <=> [Protein]-S8-aminomethyldihydrolipoyllysine + CO2 (R03425, EC 1.4.4.2). Catalysed by glycine cleavage system P protein (glycine dehydrogenase) subunit 1: SAAV_1528; glycine cleavage system P protein (glycine dehydrogenase) subunit 2: SAAV_1527.
(2) [Protein]-S8-aminomethyldihydrolipoyllysine + Tetrahydrofolate <=> Dihydrolipoylprotein + 5,10-Methylenetetrahydrofolate + Ammonia (R04125, EC 2.1.2.10). Catalysed by glycine cleavage system T protein (aminomethyltransferase): gcvT (SAAV_1529).
(3) Dihydrolipoylprotein <=> Lipoylprotein. Dihydrolipoylprotein + NAD+ <=> Lipoylprotein + NADH + H+ (R03815, EC 1.8.1.4). Catalysed by dihydrolipoyl dehydrogenase: pdhD, lpdA.
(4) From the substrate of step 2: Glycine + Tetrahydrofolate => Ammonia + 5,10-Methylenetetrahydrofolate. Glycine + Tetrahydrofolate + NAD+ <=> 5,10-Methylenetetrahydrofolate + Ammonia + CO2 + NADH + H+ (R01221, EC 1.4.1.27). Catalysed by glycine cleavage system P protein (glycine dehydrogenase) subunit 1: SAAV_1528; glycine cleavage system P protein (glycine dehydrogenase) subunit 2: SAAV_1527; dihydrolipoyl dehydrogenase: pdhD, lpdA; glycine cleavage system T protein (aminomethyltransferase): gcvT.

## Reaction sequence 3
(1) Octanoyl-[acp] => [Glycine cleavage system H]-N6-octanoyl-L-lysine. Octanoyl-[acp] + Glycine cleavage system H <=> [Glycine cleavage system H]-N6-octanoyl-L-lysine + Acyl-carrier protein (R12428, EC 2.3.1.181). Catalysed by lipoyl(octanoyl) transferase: SAAV_1525.
(2) [Glycine cleavage system H]-N6-octanoyl-L-lysine => Dihydrolipoylprotein. [Glycine cleavage system H]-N6-octanoyl-L-lysine + [Fe-S] cluster scaffold protein carrying a [4Fe-4S]2+ cluster + 2 S-Adenosyl-L-methionine + 2 Reduced [2Fe-2S] ferredoxin + 8 H+ <=> Dihydrolipoylprotein + [Fe-S] cluster scaffold protein + 2 Hydrogen sulfide + 4 Fe2+ + 2 L-Methionine + 2 5'-Deoxyadenosine + 2 Oxidized [2Fe-2S] ferredoxin (R12424, EC 2.8.1.8). Catalysed by lipoyl synthase: lipA (SAAV_0885).
(3) Dihydrolipoylprotein => Enzyme N6-(dihydrolipoyl)lysine. Dihydrolipoylprotein + Lipoyl-carrier protein E2 <=> Glycine cleavage system H + Enzyme N6-(dihydrolipoyl)lysine (R12432, EC 2.3.1.204). Catalysed by lipoyl-[GcvH]:protein N-lipoyltransferase: SAAV_0551.

## Further reactions
- [Lipoyl-carrier protein E2]-N6-octanoyl-L-lysine => Enzyme N6-(dihydrolipoyl)lysine. [Lipoyl-carrier protein E2]-N6-octanoyl-L-lysine + [Fe-S] cluster scaffold protein carrying a [4Fe-4S]2+ cluster + 2 S-Adenosyl-L-methionine + 2 Reduced [2Fe-2S] ferredoxin + 8 H+ <=> Enzyme N6-(dihydrolipoyl)lysine + [Fe-S] cluster scaffold protein + 2 Hydrogen sulfide + 4 Fe2+ + 2 L-Methionine + 2 5'-Deoxyadenosine + 2 Oxidized [2Fe-2S] ferredoxin (R12423, EC 2.8.1.8). Catalysed by lipoyl synthase: lipA.
- Links Enzyme N6-(dihydrolipoyl)lysine + 2-Methylpropanoyl-CoA and [Dihydrolipoyllysine-residue (2-methylpropanoyl)transferase] S-(2-methylpropanoyl)dihydrolipoyllysine. 2-Methylpropanoyl-CoA + Enzyme N6-(dihydrolipoyl)lysine <=> CoA + [Dihydrolipoyllysine-residue (2-methylpropanoyl)transferase] S-(2-methylpropanoyl)dihydrolipoyllysine (R02662, EC 2.3.1.168). Catalysed by 2-oxoisovalerate dehydrogenase E2 component (dihydrolipoyl transacylase): SAAV_1508.
- Links Enzyme N6-(dihydrolipoyl)lysine + (S)-2-Methylbutanoyl-CoA and [Dihydrolipoyllysine-residue (2-methylpropanoyl)transferase] S-(2-methylbutanoyl)dihydrolipoyllysine. (S)-2-Methylbutanoyl-CoA + Enzyme N6-(dihydrolipoyl)lysine <=> CoA + [Dihydrolipoyllysine-residue (2-methylpropanoyl)transferase] S-(2-methylbutanoyl)dihydrolipoyllysine (R03174, EC 2.3.1.168). Catalysed by 2-oxoisovalerate dehydrogenase E2 component (dihydrolipoyl transacylase): SAAV_1508.
- Links Enzyme N6-(dihydrolipoyl)lysine + 3-Methylbutanoyl-CoA and [Dihydrolipoyllysine-residue (2-methylpropanoyl)transferase] S-(3-methylbutanoyl)dihydrolipoyllysine. 3-Methylbutanoyl-CoA + Enzyme N6-(dihydrolipoyl)lysine <=> CoA + [Dihydrolipoyllysine-residue (2-methylpropanoyl)transferase] S-(3-methylbutanoyl)dihydrolipoyllysine (R04097, EC 2.3.1.168). Catalysed by 2-oxoisovalerate dehydrogenase E2 component (dihydrolipoyl transacylase): SAAV_1508.
- 2-Oxoglutarate + Thiamin diphosphate => 3-Carboxy-1-hydroxypropyl-ThPP. 2-Oxoglutarate + Thiamin diphosphate <=> 3-Carboxy-1-hydroxypropyl-ThPP + CO2 (R00621, EC 1.2.4.2). Catalysed by 2-oxoglutarate dehydrogenase E1 component: sucA (SAAV_1397).
- 3-Carboxy-1-hydroxypropyl-ThPP + Enzyme N6-(lipoyl)lysine <=> [Dihydrolipoyllysine-residue succinyltransferase] S-succinyldihydrolipoyllysine + Thiamin diphosphate (R03316, EC 1.2.4.2). Catalysed by 2-oxoglutarate dehydrogenase E1 component: sucA.
- Links Thiamin diphosphate + 3-Methyl-2-oxobutanoic acid and 2-Methyl-1-hydroxypropyl-ThPP. 3-Methyl-2-oxobutanoic acid + Thiamin diphosphate <=> 2-Methyl-1-hydroxypropyl-ThPP + CO2 (R07599, EC 1.2.4.4). Catalysed by 2-oxoisovalerate dehydrogenase E1 component subunit alpha: SAAV_1510; 2-oxoisovalerate dehydrogenase E1 component subunit beta: SAAV_1509.
- Links 2-Methyl-1-hydroxypropyl-ThPP + Enzyme N6-(lipoyl)lysine and Thiamin diphosphate + [Dihydrolipoyllysine-residue (2-methylpropanoyl)transferase] S-(2-methylpropanoyl)dihydrolipoyllysine. 2-Methyl-1-hydroxypropyl-ThPP + Enzyme N6-(lipoyl)lysine <=> [Dihydrolipoyllysine-residue (2-methylpropanoyl)transferase] S-(2-methylpropanoyl)dihydrolipoyllysine + Thiamin diphosphate (R07600, EC 1.2.4.4). Catalysed by 2-oxoisovalerate dehydrogenase E1 component subunit alpha: SAAV_1510; 2-oxoisovalerate dehydrogenase E1 component subunit beta: SAAV_1509.
- Links Thiamin diphosphate + 4-Methyl-2-oxopentanoate and 3-Methyl-1-hydroxybutyl-ThPP. 4-Methyl-2-oxopentanoate + Thiamin diphosphate <=> 3-Methyl-1-hydroxybutyl-ThPP + CO2 (R07601, EC 1.2.4.4). Catalysed by 2-oxoisovalerate dehydrogenase E1 component subunit alpha: SAAV_1510; 2-oxoisovalerate dehydrogenase E1 component subunit beta: SAAV_1509.
- Links 3-Methyl-1-hydroxybutyl-ThPP + Enzyme N6-(lipoyl)lysine and Thiamin diphosphate + [Dihydrolipoyllysine-residue (2-methylpropanoyl)transferase] S-(3-methylbutanoyl)dihydrolipoyllysine. 3-Methyl-1-hydroxybutyl-ThPP + Enzyme N6-(lipoyl)lysine <=> [Dihydrolipoyllysine-residue (2-methylpropanoyl)transferase] S-(3-methylbutanoyl)dihydrolipoyllysine + Thiamin diphosphate (R07602, EC 1.2.4.4). Catalysed by 2-oxoisovalerate dehydrogenase E1 component subunit alpha: SAAV_1510; 2-oxoisovalerate dehydrogenase E1 component subunit beta: SAAV_1509.
- Links Thiamin diphosphate + (S)-3-Methyl-2-oxopentanoic acid and 2-Methyl-1-hydroxybutyl-ThPP. (S)-3-Methyl-2-oxopentanoic acid + Thiamin diphosphate <=> 2-Methyl-1-hydroxybutyl-ThPP + CO2 (R07603, EC 1.2.4.4). Catalysed by 2-oxoisovalerate dehydrogenase E1 component subunit alpha: SAAV_1510; 2-oxoisovalerate dehydrogenase E1 component subunit beta: SAAV_1509.
- Links 2-Methyl-1-hydroxybutyl-ThPP + Enzyme N6-(lipoyl)lysine and Thiamin diphosphate + [Dihydrolipoyllysine-residue (2-methylpropanoyl)transferase] S-(2-methylbutanoyl)dihydrolipoyllysine. 2-Methyl-1-hydroxybutyl-ThPP + Enzyme N6-(lipoyl)lysine <=> [Dihydrolipoyllysine-residue (2-methylpropanoyl)transferase] S-(2-methylbutanoyl)dihydrolipoyllysine + Thiamin diphosphate (R07604, EC 1.2.4.4). Catalysed by 2-oxoisovalerate dehydrogenase E1 component subunit alpha: SAAV_1510; 2-oxoisovalerate dehydrogenase E1 component subunit beta: SAAV_1509.
- [Dihydrolipoyllysine-residue succinyltransferase] S-glutaryldihydrolipoyllysine => Enzyme N6-(dihydrolipoyl)lysine + Glutaryl-CoA. Glutaryl-CoA + Enzyme N6-(dihydrolipoyl)lysine <=> CoA + [Dihydrolipoyllysine-residue succinyltransferase] S-glutaryldihydrolipoyllysine (R02571, EC 2.3.1.61). Catalysed by 2-oxoglutarate dehydrogenase E2 component (dihydrolipoamide succinyltransferase): sucB (SAAV_1396).
- [Dihydrolipoyllysine-residue succinyltransferase] S-succinyldihydrolipoyllysine => Succinyl-CoA + Enzyme N6-(dihydrolipoyl)lysine. Succinyl-CoA + Enzyme N6-(dihydrolipoyl)lysine <=> CoA + [Dihydrolipoyllysine-residue succinyltransferase] S-succinyldihydrolipoyllysine (R02570, EC 2.3.1.61). Catalysed by 2-oxoglutarate dehydrogenase E2 component (dihydrolipoamide succinyltransferase): sucB.
- (R)-Lipoate => Lipoyl-AMP. ATP + (R)-Lipoate <=> Diphosphate + Lipoyl-AMP (R07770, EC 6.3.1.20). Catalysed by lipoate---protein ligase: SAAV_0295, SAAV_0992.
- Octanoic acid => [Lipoyl-carrier protein E2]-N6-octanoyl-L-lysine. ATP + Octanoic acid + Lipoyl-carrier protein E2 <=> [Lipoyl-carrier protein E2]-N6-octanoyl-L-lysine + AMP + Diphosphate (R12429, EC 6.3.1.20). Catalysed by lipoate---protein ligase: SAAV_0295, SAAV_0992.
- (R)-Lipoate => Lipoylprotein. ATP + (R)-Lipoate + Glycine cleavage system H <=> Lipoylprotein + AMP + Diphosphate (R12433, EC 6.3.1.20). Catalysed by lipoate---protein ligase: SAAV_0295, SAAV_0992.
- Dihydrolipoate => Dihydrolipoyl-AMP. ATP + Dihydrolipoate <=> Dihydrolipoyl-AMP + Diphosphate (R12434). Catalysed by lipoate---protein ligase: SAAV_0295, SAAV_0992.
- (R)-Lipoate => Enzyme N6-(lipoyl)lysine. ATP + (R)-Lipoate + Lipoyl-carrier protein E2 <=> Enzyme N6-(lipoyl)lysine + AMP + Diphosphate (R12449, EC 6.3.1.20). Catalysed by lipoate---protein ligase: SAAV_0295, SAAV_0992.

Name of this pathway: Lipoic acid metabolism - Staphylococcus aureus subsp. aureus ED98
KEGG pathway sad00785
Class: Metabolism > Metabolism of cofactors and vitamins

## Modules complete in this genome
- Glycine cleavage system (M00621)
- Pyruvate oxidation, pyruvate => acetyl-CoA (M00307)
- Lipoic acid biosynthesis, animals and bacteria, octanoyl-ACP => dihydrolipoyl-H => dihydrolipoyl-E2 (M00883)
